2-Oxocarboxylic acid metabolism - Streptococcus dysgalactiae subsp. equisimilis ATCC 12394
KEGG pathway sdg01210
Organism: Streptococcus dysgalactiae subsp. equisimilis ATCC 12394 (Prokaryotes > Bacteria > Bacilli > Streptococcus)
The steps and any description are KEGG's general ones. This genome's genes are matched to them by orthology.
Class: Pathway map

[Pyruvate oxidation, pyruvate => acetyl-CoA (module M00307, complete in this genome)]
1) Pyruvate + Thiamin diphosphate => 2-(alpha-Hydroxyethyl)thiamine diphosphate. Pyruvate + Thiamin diphosphate <=> 2-(alpha-Hydroxyethyl)thiamine diphosphate + CO2 (R00014, EC 1.2.4.1). Catalysed by pyruvate dehydrogenase E1 component subunit alpha: SDE12394_06540; pyruvate dehydrogenase E1 component subunit beta: SDE12394_06535.
2) 2-(alpha-Hydroxyethyl)thiamine diphosphate + Enzyme N6-(lipoyl)lysine <=> [Dihydrolipoyllysine-residue acetyltransferase] S-acetyldihydrolipoyllysine + Thiamin diphosphate (R03270, EC 1.2.4.1). Catalysed by pyruvate dehydrogenase E1 component subunit alpha: SDE12394_06540; pyruvate dehydrogenase E1 component subunit beta: SDE12394_06535.
3) [Dihydrolipoyllysine-residue acetyltransferase] S-acetyldihydrolipoyllysine => Acetyl-CoA + Enzyme N6-(dihydrolipoyl)lysine. Acetyl-CoA + Enzyme N6-(dihydrolipoyl)lysine <=> CoA + [Dihydrolipoyllysine-residue acetyltransferase] S-acetyldihydrolipoyllysine (R02569, EC 2.3.1.12). Catalysed by pyruvate dehydrogenase E2 component (dihydrolipoyllysine-residue acetyltransferase): SDE12394_06530.
  Alternative to steps 1-3: Pyruvate => Acetyl-CoA. Pyruvate + CoA + NAD+ <=> Acetyl-CoA + CO2 + NADH + H+ (R00209, EC 1.2.1.104). Catalysed by pyruvate dehydrogenase E1 component subunit alpha: SDE12394_06540; pyruvate dehydrogenase E1 component subunit beta: SDE12394_06535; dihydrolipoyl dehydrogenase: SDE12394_06520; pyruvate dehydrogenase E2 component (dihydrolipoyllysine-residue acetyltransferase): SDE12394_06530. Alternatively: 2 Reduced ferredoxin + Acetyl-CoA + CO2 + 2 H+ <=> 2 Oxidized ferredoxin + Pyruvate + CoA (R01196, EC 1.2.7.1). Catalysed by pyruvate-ferredoxin/flavodoxin oxidoreductase: SDE12394_09935. Alternatively: Pyruvate + CoA + Oxidized flavodoxin <=> Acetyl-CoA + CO2 + Reduced flavodoxin (R10866, EC 1.2.8.1). Catalysed by pyruvate-ferredoxin/flavodoxin oxidoreductase: SDE12394_09935.
4) Enzyme N6-(dihydrolipoyl)lysine => Enzyme N6-(lipoyl)lysine. Enzyme N6-(dihydrolipoyl)lysine + NAD+ <=> Enzyme N6-(lipoyl)lysine + NADH + H+ (R07618, EC 1.8.1.4). Catalysed by dihydrolipoyl dehydrogenase: SDE12394_06520.

[Further reactions]
  3-Methyl-2-oxobutanoic acid <=> L-Valine. L-Valine + 2-Oxoglutarate <=> 3-Methyl-2-oxobutanoic acid + L-Glutamate (R01214, EC 2.6.1.42). Catalysed by branched-chain amino acid aminotransferase: SDE12394_06140.
  (S)-3-Methyl-2-oxopentanoic acid <=> L-Isoleucine. L-Isoleucine + 2-Oxoglutarate <=> (S)-3-Methyl-2-oxopentanoic acid + L-Glutamate (R02199, EC 2.6.1.42). Catalysed by branched-chain amino acid aminotransferase: SDE12394_06140.
  L-Aspartate => 4-Phospho-L-aspartate. ATP + L-Aspartate <=> ADP + 4-Phospho-L-aspartate (R00480, EC 2.7.2.4). Catalysed by aspartate kinase: SDE12394_01490.
  4-Phospho-L-aspartate => L-Aspartate 4-semialdehyde. L-Aspartate 4-semialdehyde + Orthophosphate + NADP+ <=> 4-Phospho-L-aspartate + NADPH + H+ (R02291, EC 1.2.1.11). Catalysed by aspartate-semialdehyde dehydrogenase: SDE12394_05740.
  2-Oxoglutarate <=> L-Glutamate. L-Alanine + 2-Oxoglutarate <=> Pyruvate + L-Glutamate (R00258, EC 2.6.1.2). Catalysed by alanine-synthesizing transaminase: SDE12394_09140.
  2-Oxoglutarate => Succinyl-CoA. 2-Oxoglutarate + CoA + NAD+ <=> Succinyl-CoA + CO2 + NADH + H+ (R08549, EC 1.2.1.105). Catalysed by dihydrolipoyl dehydrogenase: SDE12394_06520.
  2-Oxoadipate => Glutaryl-CoA. 2-Oxoadipate + CoA + NAD+ <=> Glutaryl-CoA + CO2 + NADH + H+ (R01933, EC 1.2.1.-). Catalysed by dihydrolipoyl dehydrogenase: SDE12394_06520.
  3-Methyl-2-oxobutanoic acid => 2-Methylpropanoyl-CoA. 3-Methyl-2-oxobutanoic acid + CoA + NAD+ <=> 2-Methylpropanoyl-CoA + CO2 + NADH + H+ (R01210, EC 1.2.1.25). Catalysed by dihydrolipoyl dehydrogenase: SDE12394_06520.
  2-Oxobutanoate <=> (S)-2-Aminobutanoate. (S)-2-Aminobutanoate + 2-Oxoglutarate <=> 2-Oxobutanoate + L-Glutamate (R10991, EC 2.6.1.42). Catalysed by branched-chain amino acid aminotransferase: SDE12394_06140.
  (S)-3-Methyl-2-oxopentanoic acid => (S)-2-Methylbutanoyl-CoA. (S)-3-Methyl-2-oxopentanoic acid + CoA + NAD+ <=> (S)-2-Methylbutanoyl-CoA + CO2 + NADH + H+ (R03171, EC 1.2.1.25). Catalysed by dihydrolipoyl dehydrogenase: SDE12394_06520.
  4-Methyl-2-oxopentanoate <=> L-Leucine. L-Leucine + 2-Oxoglutarate <=> 4-Methyl-2-oxopentanoate + L-Glutamate (R01090, EC 2.6.1.42). Catalysed by branched-chain amino acid aminotransferase: SDE12394_06140.
  4-Methyl-2-oxopentanoate => 3-Methylbutanoyl-CoA. 4-Methyl-2-oxopentanoate + CoA + NAD+ <=> 3-Methylbutanoyl-CoA + CO2 + NADH + H+ (R01651, EC 1.2.1.25). Catalysed by dihydrolipoyl dehydrogenase: SDE12394_06520.
  Links 2-Oxo-5-methylthiopentanoic acid and Homomethionine. 2-Oxo-5-methylthiopentanoic acid + L-Amino acid <=> Homomethionine + 2-Oxo acid (R08622, EC 2.6.1.-). Catalysed by branched-chain amino acid aminotransferase: SDE12394_06140.
  Links 2-Oxo-6-methylthiohexanoic acid and Dihomomethionine. 2-Oxo-6-methylthiohexanoic acid + L-Amino acid <=> Dihomomethionine + 2-Oxo acid (R08626, EC 2.6.1.-). Catalysed by branched-chain amino acid aminotransferase: SDE12394_06140.

[Modules complete in this genome]
  Pyruvate oxidation, pyruvate => acetyl-CoA (M00307)
